# Sulfur metabolism - Mycobacterium tuberculosis EAI5/NITR206
KEGG pathway mtue00920
Organism: Mycobacterium tuberculosis EAI5/NITR206 (Prokaryotes > Bacteria > Actinomycetota > Mycobacterium)
The steps and any description are KEGG's general ones. This genome's genes are matched to them by orthology.
Class: Metabolism > Energy metabolism

Sulfur is an essential element for life and the metabolism of organic sulfur compounds plays an important role in the global sulfur cycle. Sulfur occurs in various oxidation states ranging from +6 in sulfate to -2 in sulfide (H2S). Sulfate reduction can occur in both an energy consuming assimilatory pathway and an energy producing dissimilatory pathway. The assimilatory pathway, which is found in a wide range of organisms, produces reduced sulfur compounds for the biosynthesis of S-containing amino acids and does not lead to direct excretion of sulfide. In the dissimilatory pathway, which is restricted to obligatory anaerobic bacterial and archaeal lineages, sulfate (or sulfur) is the terminal electron acceptor of the respiratory chain producing large quantities of inorganic sulfide. Both pathways start from the activation of sulfate by reaction with ATP to form adenylyl sulfate (APS). In the assimilatory pathway APS is converted to 3'-phosphoadenylyl sulfate (PAPS) and then reduced to sulfite, and sulfite is further reduced to sulfide by the assimilatory sulfite reductase. In the dissimilatory pathway APS is directly reduced to sulfite, and sulfite is further reduced to sulfide by the dissimilatory sulfite reductase. The capacity for oxidation of sulfur is quite widespread among bacteria and archaea, comprising phototrophs and chemolithoautotrophs. The SOX (sulfur-oxidation) system is a well-known sulfur oxidation pathway and is found in both photosynthetic and non-photosynthetic sulfur-oxidizing bacteria. Green sulfur bacteria and purple sulfur bacteria carry out anoxygenic photosynthesis with reduced sulfur compounds such as sulfide and elemental sulfur, as well as thiosulfate (in some species with the SOX system), as the electron donor for photoautotrophic growth. In some chemolithoautotrophic sulfur oxidizers (such as Thiobacillus denitrificans), it has been suggested that dissimilatory sulfur reduction enzymes operate in the reverse direction, forming a sulfur oxidation pathway from sulfite to APS and then to sulfate.

[Cysteine biosynthesis, serine => cysteine (module M00021, complete in this genome)]
1. L-Serine => O-Acetyl-L-serine. L-Serine + Acetyl-CoA <=> O-Acetyl-L-serine + CoA (R00586, EC 2.3.1.30). Catalysed by serine O-acetyltransferase: J114_12515.
2. O-Acetyl-L-serine + Hydrogen sulfide => L-Cysteine. O-Acetyl-L-serine + Hydrogen sulfide <=> L-Cysteine + Acetate (R00897, EC 2.5.1.47). Catalysed by cysteine synthase: J114_19680, J114_12510.

[Assimilatory sulfate reduction, sulfate => H2S (module M00176, partly present)]
1. Sulfate <=> Adenylyl sulfate. ATP + Sulfate <=> Diphosphate + Adenylyl sulfate (R00529, EC 2.7.7.4). Catalysed by bifunctional enzyme CysN/CysC: J114_06930; sulfate adenylyltransferase subunit 2: J114_06925.
2. Adenylyl sulfate => 3'-Phosphoadenylyl sulfate. ATP + Adenylyl sulfate <=> ADP + 3'-Phosphoadenylyl sulfate (R00509, EC 2.7.1.25). Catalysed by bifunctional enzyme CysN/CysC: J114_06930.
3. 3'-Phosphoadenylyl sulfate => Sulfite. Thioredoxin + 3'-Phosphoadenylyl sulfate <=> Thioredoxin disulfide + Sulfite + Adenosine 3',5'-bisphosphate (R02021, EC 1.8.4.8). Catalysed by phosphoadenosine phosphosulfate reductase: J114_12815.
4. Sulfite <=> Hydrogen sulfide. Reaction R00858 or R00859. No gene is listed for this step.

[Further reactions]
- 3'-Phosphoadenylyl sulfate => Adenylyl sulfate. 3'-Phosphoadenylyl sulfate + H2O <=> Adenylyl sulfate + Orthophosphate (R00508, EC 3.1.3.7). Catalysed by 3'(2'), 5'-bisphosphate nucleotidase: J114_11420; bifunctional oligoribonuclease and PAP phosphatase NrnA: J114_15130.
- O-Succinyl-L-homoserine + Hydrogen sulfide => Succinate + L-Homocysteine. O-Succinyl-L-homoserine + Hydrogen sulfide <=> L-Homocysteine + Succinate (R01288, EC 2.5.1.48, 2.5.1.-). Catalysed by cystathionine gamma-synthase: J114_05825; O-succinylhomoserine sulfhydrylase: J114_02085.
- Hydrogen sulfide => Polysulfide. n Hydrogen sulfide + n Quinone <=> Polysulfide + n Hydroquinone (R10152, EC 1.8.5.4). Catalysed by sulfide:quinone oxidoreductase: J114_01785.
- Methanethiol => Dimethyl sulfide. S-Adenosyl-L-methionine + Methanethiol <=> S-Adenosyl-L-homocysteine + Dimethyl sulfide (R11546, EC 2.1.1.334). Catalysed by methanethiol S-methyltransferase: J114_17360.
- Thiosulfate => Sulfite. Thiosulfate + Cyanide ion <=> Sulfite + Thiocyanate (R01931, EC 2.8.1.1). Catalysed by thiosulfate/3-mercaptopyruvate sulfurtransferase: J114_16670, J114_17605, J114_12255, J114_04340.
- L-Homoserine => O-Succinyl-L-homoserine. Succinyl-CoA + L-Homoserine <=> CoA + O-Succinyl-L-homoserine (R01777, EC 2.3.1.46). Catalysed by homoserine O-acetyltransferase/O-succinyltransferase: metX (J114_17905).

[Other genes on the map]
- J114_12855: sulfate-binding lipoprotein subI [K23163]
- J114_12850: sulfate ABC transporter permease [K02046]
- J114_12845: sulfate-transport integral membrane protein ABCtransporter [K02047]
- J114_12840: sulfate-transport ATP-binding protein ABCtransporter [K02045; EC 7.3.2.3]

[Compounds on the reference map, across all species]
Acetate; Succinate; 3'-Phosphoadenylyl sulfate; Adenosine 3',5'-bisphosphate; Sulfate; L-Serine; Acetaldehyde; Sulfur; Sulfite; L-Cysteine; L-Homocysteine; Adenylyl sulfate; Taurine; L-Homoserine; Hydrogen sulfide; Thiosulfate; Methanethiol; Dimethyl sulfide; O-Acetyl-L-serine; O-Succinyl-L-homoserine; Trithionate; Tetrathionate; 2-(Methylthio)ethanesulfonate; S,S-Dimethyl-beta-propiothetin; 3-(Methylthio)propanoate; Dimethyl sulfone; Dimethyl sulfoxide; Methanesulfonic acid; Alkanesulfonate; S-Sulfanylglutathione; Polysulfide; 3-(Methylthio)propanoyl-CoA; 3-(Methylthio)acryloyl-CoA; Protein-trisulfide

[Modules complete in this genome]
- Cysteine biosynthesis, serine => cysteine (M00021)

[Related pathways]
- Glycine, serine and threonine metabolism; Cysteine and methionine metabolism; Methane metabolism; Other carbon fixation pathways
